Genome-scale model of Yarrowia lipolytica W29 (yhong075-sketch/iyali26_gem): Ubiquinone and other terpenoid-quinone biosynthesis
Organism: Yarrowia lipolytica
9 reactions and 8 genes.

reaction | equation | compartment | EC | gene rule | PMID
2-nonaprenyl-6-methoxy-1,4-benzoquinone methyltransferase | 2-nonaprenyl-6-methoxy-1,4-benzoquinone + S-adenosyl-L-methionine → 2-nonaprenyl-3-methyl-6-methoxy-1,4-benzoquinone + S-adenosyl-L-homocysteine | mitochondria | 2.1.1.201 | YALI1_C25352g [YALI1C25352g] | -
2-nonaprenyl-3-methyl-6-methoxy-1,4-benzoquinone hydroxylase | NADH + 2-nonaprenyl-3-methyl-6-methoxy-1,4-benzoquinone + oxygen → H2O + NAD + 3-demethylubiquinone-9 | mitochondria | 1.14.13.253 | YALI1_E18269g [YALI1E18269g] and YALI1_F34675g [YALI1F34675g] | -
3-demethylubiquinone-9 3-O-methyltransferase | S-adenosyl-L-methionine + 3-demethylubiquinone-9 → ubiquinone-9 + S-adenosyl-L-homocysteine | mitochondria | 2.1.1.64 | YALI1_B20835g [YALI1B20835g] | -
2-methoxy-6-(all-trans-nonaprenyl)phenol monooxygenase | 2-methoxy-6-(all-trans-nonaprenyl)phenol + oxygen → H2O + 2-nonaprenyl-6-methoxy-1,4-benzoquinone | mitochondria | - | - | -
nonaprenyl 4-hydroxybenzoate hydroxylase | nonaprenyl 4-hydroxybenzoate + 0.5 oxygen → H+_p+1 + 3-nonaprenyl-4,5-dihydroxybenzoate | mitochondria | - | YALI1_A08781g [YALI1A08781g] and YALI1_B20527g [YALI1B20527g] | -
3-nonaprenyl-4-hydroxy-5-methoxybenzoate decarboxylase | H+_p+1 + 3-nonaprenyl-4-hydroxy-5-methoxybenzoate → carbon dioxide + 2-methoxy-6-(all-trans-nonaprenyl)phenol | mitochondria | - | COBRAProtein29 [YALI1F34625g] | -
4-hydroxybenzoate formation | H2O + 4-hydroxybenzoyl-CoA + 4 H+_p+1 → coenzyme A + 4-hydroxybenzoate | mitochondria | 3.1.2.23 | - | -
4-hydroxybenzoate nonaprenyltransferase | 4-hydroxybenzoate + nonaprenyl diphosphate → diphosphate + nonaprenyl 4-hydroxybenzoate | mitochondria | 2.5.1.39 | YALI1_F08349g [YALI1F08349g] | -
SAM:3-nonaprenyl-4,5-dihydroxybenzoate O-methyltransferase | S-adenosyl-L-methionine + 3-nonaprenyl-4,5-dihydroxybenzoate → S-adenosyl-L-homocysteine + 3-nonaprenyl-4-hydroxy-5-methoxybenzoate | mitochondria | 2.1.1.114 | YALI1_B20835g [YALI1B20835g] | -

Genes: YALI1_C25352g, YALI1_A08781g, YALI1_B20527g, COBRAProtein29, YALI1_B20835g, YALI1_F08349g, YALI1_E18269g, YALI1_F34675g